Biosynthesis of secondary metabolites - Corynebacterium ureicelerivorans (part 2 of 2)
KEGG pathway cuv01110
Organism: Corynebacterium ureicelerivorans (Prokaryotes > Bacteria > Actinomycetota > Corynebacterium)
The steps and any description are KEGG's general ones. This genome's genes are matched to them by orthology.

Further reactions:
Acetyl-CoA <=> Malonyl-CoA. ATP + Acetyl-CoA + HCO3- <=> ADP + Orthophosphate + Malonyl-CoA (R00742, EC 6.4.1.2). Catalysed by acetyl-CoA carboxylase, biotin carboxylase subunit: CUREI_02840; acetyl-CoA carboxylase biotin carboxyl carrier protein: CUREI_02835; acetyl-CoA/propionyl-CoA/long-chain acyl-CoA carboxylase, biotin carboxylase, biotin carboxyl carrier protein: CUREI_02245, CUREI_03890.
Acetaldehyde <=> Acetate. Acetaldehyde + NADP+ + H2O <=> Acetate + NADPH + H+ (R00711, EC 1.2.1.-). Catalysed by aldehyde dehydrogenase: CUREI_10145.
Pyruvate <=> Phosphoenolpyruvate. ATP + Pyruvate <=> ADP + Phosphoenolpyruvate (R00200, EC 2.7.1.40). Catalysed by pyruvate kinase: CUREI_07690.
Pyruvate <=> Acetyl-CoA. Pyruvate + CoA + NAD+ <=> Acetyl-CoA + CO2 + NADH + H+ (R00209, EC 1.2.1.104). Catalysed by dihydrolipoyl dehydrogenase: CUREI_00915; pyruvate dehydrogenase E2 component (dihydrolipoyllysine-residue acetyltransferase): CUREI_08105.
Oxaloacetate <=> Phosphoenolpyruvate. GTP + Oxaloacetate <=> GDP + Phosphoenolpyruvate + CO2 (R00431, EC 4.1.1.32). Catalysed by phosphoenolpyruvate carboxykinase (GTP): CUREI_10385.
Oxaloacetate <=> Phosphoenolpyruvate. ITP + Oxaloacetate <=> IDP + Phosphoenolpyruvate + CO2 (R00726, EC 4.1.1.32). Catalysed by phosphoenolpyruvate carboxykinase (GTP): CUREI_10385.
L-Tyrosine <=> 3-(4-Hydroxyphenyl)pyruvate. L-Tyrosine + 2-Oxoglutarate <=> 3-(4-Hydroxyphenyl)pyruvate + L-Glutamate (R00734, EC 2.6.1.9). Catalysed by histidinol-phosphate aminotransferase: CUREI_04055.
Isopentenyl diphosphate + Geranyl diphosphate <=> 2-cis,6-trans-Farnesyl diphosphate. Geranyl diphosphate + Isopentenyl diphosphate <=> 2-cis,6-trans-Farnesyl diphosphate + Diphosphate (R08528, EC 2.5.1.68). Catalysed by short-chain Z-isoprenyl diphosphate synthase: CUREI_04195.
Dimethylallyl diphosphate <=> tRNA containing 6-isopentenyladenosine. Dimethylallyl diphosphate + tRNA adenine <=> Diphosphate + tRNA containing 6-isopentenyladenosine (R01122, EC 2.5.1.75). Catalysed by tRNA dimethylallyltransferase: CUREI_07120.
Dimethylallyl diphosphate <=> 1-Hydroxy-2-methyl-2-butenyl 4-diphosphate. Dimethylallyl diphosphate + 2 Oxidized ferredoxin + H2O <=> 1-Hydroxy-2-methyl-2-butenyl 4-diphosphate + 2 Reduced ferredoxin + 2 H+ (R08210, EC 1.17.7.4). Catalysed by 4-hydroxy-3-methylbut-2-en-1-yl diphosphate reductase: CUREI_04275.
2,3-Dihydroxybenzoate <=> Enterochelin. 6 ATP + 3 2,3-Dihydroxybenzoate + 3 L-Serine <=> Enterochelin + 6 AMP + 6 Diphosphate (R07644, EC 6.3.2.14). Catalysed by enterobactin synthetase component D / holo-[acyl-carrier protein] synthase: CUREI_07325.
(S)-2-Acetolactate <=> (R)-Acetoin. (S)-2-Acetolactate <=> (R)-Acetoin + CO2 (R02948, EC 4.1.1.5). Catalysed by acetolactate decarboxylase: CUREI_02335.
L-Valine <=> 3-Methyl-2-oxobutanoic acid. L-Valine + Pyruvate <=> 3-Methyl-2-oxobutanoic acid + L-Alanine (R01215, EC 2.6.1.66). Catalysed by alanine-synthesizing transaminase: CUREI_10270.
2-Oxoglutarate <=> Succinyl-CoA. 2-Oxoglutarate + CoA + NAD+ <=> Succinyl-CoA + CO2 + NADH + H+ (R08549, EC 1.2.1.105). Catalysed by dihydrolipoyl dehydrogenase: CUREI_00915; multifunctional 2-oxoglutarate metabolism enzyme: kgd (CUREI_04780).
L-Glutamate <=> L-Glutamyl 5-phosphate. ATP + L-Glutamate <=> ADP + L-Glutamyl 5-phosphate (R00239, EC 2.7.2.11). Catalysed by glutamate 5-kinase: CUREI_08815.
L-Glutamate <=> N-Acetyl-L-glutamate. Acetyl-CoA + L-Glutamate <=> CoA + N-Acetyl-L-glutamate (R00259, EC 2.3.1.1). Catalysed by glutamate N-acetyltransferase / amino-acid N-acetyltransferase: CUREI_05740.
N-Acetyl-L-glutamate <=> N-Acetyl-L-glutamate 5-phosphate. ATP + N-Acetyl-L-glutamate <=> ADP + N-Acetyl-L-glutamate 5-phosphate (R02649, EC 2.7.2.8). Catalysed by acetylglutamate kinase: CUREI_05745.
Uroporphyrinogen I <=> Coproporphyrinogen I. Uroporphyrinogen I <=> Coproporphyrinogen I + 4 CO2 (R04972, EC 4.1.1.37). Catalysed by uroporphyrinogen decarboxylase: CUREI_01110.
Coproporphyrinogen III <=> Coproporphyrin III. Coproporphyrinogen III + 3 Oxygen <=> Coproporphyrin III + 3 Hydrogen peroxide (R04178, EC 1.3.3.15). Catalysed by protoporphyrinogen/coproporphyrinogen III oxidase: CUREI_01115.
Protoporphyrin <=> Magnesium protoporphyrin. ATP + Protoporphyrin + Magnesium cation + H2O <=> ADP + Orthophosphate + Magnesium protoporphyrin + 2 H+ (R03877, EC 6.6.1.1). Catalysed by magnesium chelatase subunit I: CUREI_04490.
Heme <=> Heme O. Heme + H2O + trans,trans-Farnesyl diphosphate <=> Heme O + Diphosphate (R07411, EC 2.5.1.141). Catalysed by heme o synthase: CUREI_06400.
Heme O <=> Heme A. Heme O + H2O + 2 Acceptor <=> Heme A + 2 Reduced acceptor (R07412, EC 1.17.99.9). Catalysed by heme a synthase: CUREI_06390.
3-Phospho-D-glycerate <=> 3-Phospho-D-glyceroyl phosphate. ATP + 3-Phospho-D-glycerate <=> ADP + 3-Phospho-D-glyceroyl phosphate (R01512, EC 2.7.2.3). Catalysed by phosphoglycerate kinase: pgk (CUREI_06440).
L-Serine <=> Pyruvate. L-Serine <=> Pyruvate + Ammonia (R00220, EC 4.3.1.17, 4.3.1.19). Catalysed by L-serine dehydratase: CUREI_06695; threonine dehydratase: CUREI_07790.
O-Phospho-L-serine <=> 3-Phosphonooxypyruvate. O-Phospho-L-serine + 2-Oxoglutarate <=> 3-Phosphonooxypyruvate + L-Glutamate (R04173, EC 2.6.1.52). Catalysed by phosphoserine aminotransferase: CUREI_03430.
L-Cystathionine <=> L-Homocysteine. L-Cystathionine + H2O <=> L-Homocysteine + Ammonia + Pyruvate (R01286, EC 4.4.1.13). Catalysed by cysteine-S-conjugate beta-lyase: CUREI_08685.
2-(2'-Methylthio)ethylmalic acid <=> 3-(2'-Methylthio)ethylmalic acid (R08620, EC 4.2.1.170). Catalysed by 3-isopropylmalate/(R)-2-methylmalate dehydratase large subunit: CUREI_05470.
2-Oxo-5-methylthiopentanoic acid <=> Homomethionine. 2-Oxo-5-methylthiopentanoic acid + L-Amino acid <=> Homomethionine + 2-Oxo acid (R08622, EC 2.6.1.-). Catalysed by branched-chain amino acid aminotransferase: CUREI_08090.
L-Homocysteine <=> L-Methionine. 5-Methyltetrahydropteroyltri-L-glutamate + L-Homocysteine <=> Tetrahydropteroyltri-L-glutamate + L-Methionine (R04405, EC 2.1.1.14). Catalysed by 5-methyltetrahydropteroyltriglutamate--homocysteine methyltransferase: CUREI_00140.
D-Glycerate <=> 2-Phospho-D-glycerate. D-Glycerate + ATP <=> 2-Phospho-D-glycerate + ADP (R08572, EC 2.7.1.165). Catalysed by glycerate 2-kinase: CUREI_07645.
2-Phospho-D-glycerate <=> Phosphoenolpyruvate. 2-Phospho-D-glycerate <=> Phosphoenolpyruvate + H2O (R00658, EC 4.2.1.11). Catalysed by enolase 1/2/3: eno (CUREI_08485).
2-Phospho-D-glycerate <=> 3-Phospho-D-glycerate (R01518, EC 5.4.2.11). Catalysed by 2,3-bisphosphoglycerate-dependent phosphoglycerate mutase: gpmA (CUREI_01015).
Ammonia <=> L-Glutamine. L-Glutamine + H2O <=> L-Glutamate + Ammonia (R00256, EC 3.5.1.2, 6.3.5.5). Catalysed by carbamoyl-phosphate synthase large subunit: carB; carbamoyl-phosphate synthase small subunit: CUREI_06570; phosphoribosylformylglycinamidine synthase subunit PurQ / glutaminase: CUREI_09550.
L-Proline <=> (S)-1-Pyrroline-5-carboxylate. L-Proline + NAD+ <=> (S)-1-Pyrroline-5-carboxylate + NADH + H+ (R01248, EC 1.5.1.2). Catalysed by pyrroline-5-carboxylate reductase: CUREI_01045.
L-Proline <=> (S)-1-Pyrroline-5-carboxylate. L-Proline + NADP+ <=> (S)-1-Pyrroline-5-carboxylate + NADPH + H+ (R01251, EC 1.5.1.2). Catalysed by pyrroline-5-carboxylate reductase: CUREI_01045.
Links sn-Glycerol 3-phosphate and Glycerol. sn-Glycerol 3-phosphate + H2O <=> Glycerol + Orthophosphate (R00841, EC 3.1.3.21). Catalysed by glycerol-1-phosphatase: CUREI_05815.
Links Glycerol and Glycerone. Glycerol + NAD+ <=> Glycerone + NADH + H+ (R01034, EC 1.1.1.6). Catalysed by glycerol dehydrogenase: CUREI_05005.
Phosphatidate <=> 1-Acyl-sn-glycerol 3-phosphate. Phosphatidate + CoA <=> 1-Acyl-sn-glycerol 3-phosphate + Acyl-CoA (R02241, EC 2.3.1.51). Catalysed by 1-acyl-sn-glycerol-3-phosphate acyltransferase: CUREI_08005.
Links Triacylglycerol and 1,2-Diacyl-sn-glycerol. Triacylglycerol + CoA <=> 1,2-Diacyl-sn-glycerol + Acyl-CoA (R02251, EC 2.3.1.20). Catalysed by diacylglycerol O-acyltransferase / trehalose O-mycolyltransferase / mycolyltransferase Ag85: CUREI_10465.
ADP <=> ATP. ATP + NDP <=> ADP + Nucleoside triphosphate (R00331, EC 2.7.4.6). Catalysed by nucleoside-diphosphate kinase: CUREI_08850.
L-Glutamate 5-semialdehyde <=> L-Glutamyl 5-phosphate. L-Glutamate 5-semialdehyde + Orthophosphate + NADP+ <=> L-Glutamyl 5-phosphate + NADPH + H+ (R03313, EC 1.2.1.41). Catalysed by glutamate-5-semialdehyde dehydrogenase: CUREI_08805.
N-Acetyl-L-glutamate 5-semialdehyde <=> N-Acetyl-L-glutamate 5-phosphate. N-Acetyl-L-glutamate 5-semialdehyde + Orthophosphate + NADP+ <=> N-Acetyl-L-glutamate 5-phosphate + NADPH + H+ (R03443, EC 1.2.1.38). Catalysed by N-acetyl-gamma-glutamyl-phosphate reductase: CUREI_05735.
sn-Glycerol 3-phosphate <=> Glycerone phosphate. sn-Glycerol 3-phosphate + NAD+ <=> Glycerone phosphate + NADH + H+ (R00842, EC 1.1.1.94). Catalysed by glycerol-3-phosphate dehydrogenase (NAD(P)+): CUREI_05495.
sn-Glycerol 3-phosphate <=> Glycerone phosphate. sn-Glycerol 3-phosphate + NADP+ <=> Glycerone phosphate + NADPH + H+ (R00844, EC 1.1.1.94). Catalysed by glycerol-3-phosphate dehydrogenase (NAD(P)+): CUREI_05495.
D-Ribulose 5-phosphate <=> D-Xylulose 5-phosphate (R01529, EC 5.1.3.1). Catalysed by ribulose-phosphate 3-epimerase: CUREI_06495.
2-Polyprenyl-6-methoxy-1,4-benzoquinone <=> 2-Polyprenyl-3-methyl-6-methoxy-1,4-benzoquinone. 2-Polyprenyl-6-methoxy-1,4-benzoquinone + S-Adenosyl-L-methionine <=> 2-Polyprenyl-3-methyl-6-methoxy-1,4-benzoquinone + S-Adenosyl-L-homocysteine (R08774). Catalysed by demethylmenaquinone methyltransferase / 2-methoxy-6-polyprenyl-1,4-benzoquinol methylase: CUREI_01420.
D-Fructose 6-phosphate <=> D-Fructose 1,6-bisphosphate. ATP + D-Fructose 6-phosphate <=> ADP + D-Fructose 1,6-bisphosphate (R00756, EC 2.7.1.11). Catalysed by ATP-dependent phosphofructokinase / diphosphate-dependent phosphofructokinase: CUREI_05235.
D-Fructose 1,6-bisphosphate <=> Glycerone phosphate + D-Glyceraldehyde 3-phosphate (R01068, EC 4.1.2.13). Catalysed by fructose-bisphosphate aldolase, class II: CUREI_10045.
D-Glyceraldehyde 3-phosphate <=> Glycerone phosphate (R01015, EC 5.3.1.1). Catalysed by triosephosphate isomerase (TIM): CUREI_06435.
D-Glyceraldehyde 3-phosphate <=> 3-Phospho-D-glyceroyl phosphate. D-Glyceraldehyde 3-phosphate + Orthophosphate + NAD+ <=> 3-Phospho-D-glyceroyl phosphate + NADH + H+ (R01061, EC 1.2.1.12). Catalysed by glyceraldehyde 3-phosphate dehydrogenase (phosphorylating): CUREI_03930, CUREI_06445.
D-Ribose 5-phosphate <=> 5-Phospho-alpha-D-ribose 1-diphosphate. ATP + D-Ribose 5-phosphate <=> AMP + 5-Phospho-alpha-D-ribose 1-diphosphate (R01049, EC 2.7.6.1). Catalysed by ribose-phosphate pyrophosphokinase: CUREI_04070.
D-Ribose 5-phosphate <=> D-Ribulose 5-phosphate (R01056, EC 5.3.1.6). Catalysed by ribose 5-phosphate isomerase B: CUREI_09000.
D-Glyceraldehyde 3-phosphate + Sedoheptulose 7-phosphate <=> D-Erythrose 4-phosphate + D-Fructose 6-phosphate. Sedoheptulose 7-phosphate + D-Glyceraldehyde 3-phosphate <=> D-Erythrose 4-phosphate + D-Fructose 6-phosphate (R08575, EC 2.2.1.2). Catalysed by transaldolase: CUREI_06410.
D-Fructose 6-phosphate <=> D-Fructose 1,6-bisphosphate. D-Fructose 1,6-bisphosphate + H2O <=> D-Fructose 6-phosphate + Orthophosphate (R00762, EC 3.1.3.11). Catalysed by fructose-1,6-bisphosphatase II: glpX (CUREI_04255).
D-Fructose 6-phosphate <=> D-Fructose 1,6-bisphosphate. Diphosphate + D-Fructose 6-phosphate <=> Orthophosphate + D-Fructose 1,6-bisphosphate (R00764, EC 2.7.1.90). Catalysed by ATP-dependent phosphofructokinase / diphosphate-dependent phosphofructokinase: CUREI_05235.
2-Oxoadipate <=> Glutaryl-CoA. 2-Oxoadipate + CoA + NAD+ <=> Glutaryl-CoA + CO2 + NADH + H+ (R01933, EC 1.2.1.-). Catalysed by dihydrolipoyl dehydrogenase: CUREI_00915.
Indole <=> L-Tryptophan. L-Serine + Indole <=> L-Tryptophan + H2O (R00674, EC 4.2.1.20). Catalysed by tryptophan synthase alpha chain: CUREI_11305; tryptophan synthase beta chain: CUREI_11300.
Propanoyl-CoA <=> (S)-Methylmalonyl-CoA. ATP + Propanoyl-CoA + HCO3- <=> ADP + Orthophosphate + (S)-Methylmalonyl-CoA (R01859, EC 6.4.1.3). Catalysed by acetyl-CoA/propionyl-CoA/long-chain acyl-CoA carboxylase, biotin carboxylase, biotin carboxyl carrier protein: CUREI_02245, CUREI_03890; propionyl-CoA/long-chain acyl-CoA carboxylase carboxyl transferase subunit: CUREI_02305; acyl-CoA carboxylase epsilon subunit: CUREI_02300.
Prephenate <=> 3-(4-Hydroxyphenyl)pyruvate. Prephenate + NAD+ <=> 3-(4-Hydroxyphenyl)pyruvate + CO2 + NADH + H+ (R01728, EC 1.3.1.12). Catalysed by prephenate dehydrogenase: CUREI_00505.
Isocitrate <=> Oxalosuccinate. Isocitrate + NADP+ <=> Oxalosuccinate + NADPH + H+ (R01899, EC 1.1.1.42). Catalysed by isocitrate dehydrogenase: CUREI_02130.
Oxalosuccinate <=> 2-Oxoglutarate. Oxalosuccinate <=> 2-Oxoglutarate + CO2 (R00268, EC 1.1.1.42). Catalysed by isocitrate dehydrogenase: CUREI_02130.
(S)-Malate <=> Oxaloacetate. (S)-Malate + Quinone <=> Oxaloacetate + Hydroquinone (R00361, EC 1.1.5.4). Catalysed by malate dehydrogenase (quinone): CUREI_07420.
(S)-Malate <=> Fumarate. (S)-Malate <=> Fumarate + H2O (R01082, EC 4.2.1.2). Catalysed by fumarate hydratase, class II: aspA (CUREI_04245).
D-Glucose 1-phosphate <=> alpha-D-Glucose 6-phosphate (R00959, EC 5.4.2.2). Catalysed by phosphoglucomutase: CUREI_09275.
alpha-D-Glucose 6-phosphate <=> beta-D-Glucose 6-phosphate (R02739, EC 5.3.1.9). Catalysed by glucose-6-phosphate isomerase: CUREI_03635.
beta-D-Glucose 6-phosphate <=> D-Glucono-1,5-lactone 6-phosphate. beta-D-Glucose 6-phosphate + NADP+ <=> D-Glucono-1,5-lactone 6-phosphate + NADPH + H+ (R02736, EC 1.1.1.363, 1.1.1.49). Catalysed by glucose-6-phosphate 1-dehydrogenase: CUREI_06415, CUREI_10300.
D-Glucono-1,5-lactone 6-phosphate <=> 6-Phospho-D-gluconate. D-Glucono-1,5-lactone 6-phosphate + H2O <=> 6-Phospho-D-gluconate (R02035, EC 3.1.1.31). Catalysed by 6-phosphogluconolactonase: CUREI_06425.
6-Phospho-D-gluconate <=> D-Ribulose 5-phosphate. 6-Phospho-D-gluconate + NADP+ <=> D-Ribulose 5-phosphate + CO2 + NADPH + H+ (R01528, EC 1.1.1.44). Catalysed by 6-phosphogluconate dehydrogenase: CUREI_05980.
6-Phospho-D-gluconate <=> D-Ribulose 5-phosphate. 6-Phospho-D-gluconate + NAD+ <=> D-Ribulose 5-phosphate + CO2 + NADH + H+ (R10221, EC 1.1.1.343). Catalysed by 6-phosphogluconate dehydrogenase: CUREI_05980.
beta-D-Glucose 6-phosphate <=> D-Glucono-1,5-lactone 6-phosphate. beta-D-Glucose 6-phosphate + NAD+ <=> D-Glucono-1,5-lactone 6-phosphate + NADH + H+ (R10907, EC 1.1.1.363). Catalysed by glucose-6-phosphate 1-dehydrogenase: CUREI_06415, CUREI_10300.
alpha-D-Glucose 6-phosphate <=> beta-D-Fructose 6-phosphate (R02740, EC 5.3.1.9). Catalysed by glucose-6-phosphate isomerase: CUREI_03635.
alpha-D-Glucose 6-phosphate <=> D-Fructose 6-phosphate (R13199, EC 5.3.1.9). Catalysed by glucose-6-phosphate isomerase: CUREI_03635.
D-Glucose 1-phosphate <=> D-Glucose 6-phosphate (R08639, EC 5.4.2.2). Catalysed by phosphoglucomutase: CUREI_09275.
D-Glucose 6-phosphate <=> D-Glucose. ATP + D-Glucose <=> ADP + D-Glucose 6-phosphate (R00299, EC 2.7.1.2). Catalysed by glucokinase: CUREI_08010.
D-Glucose 6-phosphate <=> D-Fructose 6-phosphate (R00771, EC 5.3.1.9). Catalysed by glucose-6-phosphate isomerase: CUREI_03635.
1D-myo-Inositol 3-phosphate <=> myo-Inositol. 1D-myo-Inositol 3-phosphate + H2O <=> myo-Inositol + Orthophosphate (R01187, EC 3.1.3.25). Catalysed by myo-inositol-1(or 4)-monophosphatase: CUREI_07710.
Starch <=> D-Glucose 1-phosphate. Starch + Orthophosphate <=> Amylose + D-Glucose 1-phosphate (R02111, EC 2.4.1.1). Catalysed by glycogen phosphorylase: CUREI_07665; 4-alpha-glucanotransferase: CUREI_08650.
L-Homoserine <=> O-Succinyl-L-homoserine. Succinyl-CoA + L-Homoserine <=> CoA + O-Succinyl-L-homoserine (R01777, EC 2.3.1.46). Catalysed by homoserine O-acetyltransferase/O-succinyltransferase: CUREI_02085.
O-Succinyl-L-homoserine <=> Succinate + L-Cystathionine. O-Succinyl-L-homoserine + L-Cysteine <=> L-Cystathionine + Succinate (R03260, EC 2.5.1.48). Catalysed by cystathionine gamma-synthase: CUREI_09015.
Succinate <=> Fumarate. Quinone + Succinate <=> Hydroquinone + Fumarate (R02164, EC 1.3.5.1). Catalysed by succinate dehydrogenase flavoprotein subunit: sdhA (CUREI_00930); succinate dehydrogenase iron-sulfur subunit: CUREI_00935; succinate dehydrogenase cytochrome b subunit: CUREI_00925.
Succinate <=> Succinyl-CoA. Succinyl-CoA + Acetate <=> Acetyl-CoA + Succinate (R10343, EC 2.8.3.18). Catalysed by succinyl-CoA:acetate CoA-transferase: CUREI_09460.
L-Threonine <=> 2-Oxobutanoate. L-Threonine <=> 2-Oxobutanoate + Ammonia (R00996, EC 4.3.1.19). Catalysed by threonine dehydratase: CUREI_07790.
Fe-coproporphyrin III <=> Coproporphyrin III. Fe-coproporphyrin III + 2 H+ <=> Coproporphyrin III + Fe2+ (R11329, EC 4.99.1.9). Catalysed by protoporphyrin/coproporphyrin ferrochelatase: CUREI_06270.
AMP <=> ADP. ATP + AMP <=> 2 ADP (R00127, EC 2.7.4.3). Catalysed by adenylate kinase: CUREI_01730.
IMP <=> 1-(5'-Phosphoribosyl)-5-formamido-4-imidazolecarboxamide. IMP + H2O <=> 1-(5'-Phosphoribosyl)-5-formamido-4-imidazolecarboxamide (R01127, EC 3.5.4.10). Catalysed by phosphoribosylaminoimidazolecarboxamide formyltransferase / IMP cyclohydrolase: purH (CUREI_03675).
IMP <=> Xanthosine 5'-phosphate. IMP + NAD+ + H2O <=> Xanthosine 5'-phosphate + NADH + H+ (R01130, EC 1.1.1.205). Catalysed by IMP dehydrogenase: CUREI_01930, CUREI_01935.
Xanthosine 5'-phosphate <=> Xanthine. Xanthosine 5'-phosphate + Diphosphate <=> Xanthine + 5-Phospho-alpha-D-ribose 1-diphosphate (R02142, EC 2.4.2.8). Catalysed by hypoxanthine phosphoribosyltransferase: CUREI_09810.
Xanthosine 5'-phosphate <=> Xanthosine. Xanthosine 5'-phosphate + H2O <=> Xanthosine + Orthophosphate (R02719, EC 3.1.3.5). Catalysed by 5'-nucleotidase: CUREI_06715; 5'-nucleotidase: CUREI_08305.
Xanthosine <=> Xanthine. Xanthosine + H2O <=> Xanthine + D-Ribose (R02143, EC 3.2.2.1). Catalysed by purine nucleosidase: CUREI_04815.
L-Asparagine <=> L-Aspartate. L-Asparagine + H2O <=> L-Aspartate + Ammonia (R00485, EC 3.5.1.1). Catalysed by L-asparaginase: CUREI_07845.
Sulfate <=> Adenylyl sulfate. ATP + Sulfate <=> Diphosphate + Adenylyl sulfate (R00529, EC 2.7.7.4). Catalysed by sulfate adenylyltransferase subunit 1: CUREI_10180; sulfate adenylyltransferase subunit 2: CUREI_10185.
L-Asparagine <=> L-Aspartate. ATP + L-Aspartate + L-Glutamine + H2O <=> AMP + Diphosphate + L-Asparagine + L-Glutamate (R00578, EC 6.3.5.4). Catalysed by asparagine synthase (glutamine-hydrolysing): CUREI_08065.
(S)-Lactate <=> Pyruvate. (S)-Lactate + NAD+ <=> Pyruvate + NADH + H+ (R00703, EC 1.1.1.27). Catalysed by L-lactate dehydrogenase: ldh (CUREI_04860).
L-Leucine <=> 4-Methyl-2-oxopentanoate. L-Leucine + 2-Oxoglutarate <=> 4-Methyl-2-oxopentanoate + L-Glutamate (R01090, EC 2.6.1.42). Catalysed by branched-chain amino acid aminotransferase: CUREI_08090.
beta-D-Glucose <=> beta-D-Glucose 6-phosphate. ATP + beta-D-Glucose <=> ADP + beta-D-Glucose 6-phosphate (R01600, EC 2.7.1.2). Catalysed by glucokinase: CUREI_08010.
beta-D-Glucose <=> beta-D-Glucose 6-phosphate. Polyphosphate + beta-D-Glucose <=> Polyphosphate + beta-D-Glucose 6-phosphate (R02187, EC 2.7.1.63). Catalysed by polyphosphate glucokinase: CUREI_06965.
Apo-[acyl-carrier protein] <=> Acyl-carrier protein. CoA + Apo-[acyl-carrier protein] <=> Adenosine 3',5'-bisphosphate + Acyl-carrier protein (R01625, EC 2.7.8.7). Catalysed by enterobactin synthetase component D / holo-[acyl-carrier protein] synthase: CUREI_07325.
alpha-D-Glucose <=> alpha-D-Glucose 6-phosphate. ATP + alpha-D-Glucose <=> ADP + alpha-D-Glucose 6-phosphate (R01786, EC 2.7.1.2). Catalysed by glucokinase: CUREI_08010.
alpha-D-Glucose <=> alpha-D-Glucose 6-phosphate. Polyphosphate + alpha-D-Glucose <=> Polyphosphate + alpha-D-Glucose 6-phosphate (R02189, EC 2.7.1.63). Catalysed by polyphosphate glucokinase: CUREI_06965.
N-Acetylornithine <=> N-Acetyl-L-glutamate 5-semialdehyde. N-Acetylornithine + 2-Oxoglutarate <=> N-Acetyl-L-glutamate 5-semialdehyde + L-Glutamate (R02283, EC 2.6.1.11). Catalysed by acetylornithine/N-succinyldiaminopimelate aminotransferase: argD (CUREI_05750).
(R,R)-Butane-2,3-diol <=> (R)-Acetoin. (R,R)-Butane-2,3-diol + NAD+ <=> (R)-Acetoin + NADH + H+ (R02946, EC 1.1.1.4). Catalysed by (R,R)-butanediol dehydrogenase / meso-butanediol dehydrogenase / diacetyl reductase: CUREI_08600.
5-Phosphoribosylamine <=> 5'-Phosphoribosylglycinamide. ATP + 5-Phosphoribosylamine + Glycine <=> ADP + Orthophosphate + 5'-Phosphoribosylglycinamide (R04144, EC 6.3.4.13). Catalysed by phosphoribosylamine---glycine ligase: CUREI_09605.
5'-Phosphoribosylglycinamide <=> 5'-Phosphoribosyl-N-formylglycinamide. 10-Formyltetrahydrofolate + 5'-Phosphoribosylglycinamide <=> Tetrahydrofolate + 5'-Phosphoribosyl-N-formylglycinamide (R04325, EC 2.1.2.2). Catalysed by phosphoribosylglycinamide formyltransferase 1: CUREI_03670.
5'-Phosphoribosyl-N-formylglycinamide <=> 2-(Formamido)-N1-(5'-phosphoribosyl)acetamidine. ATP + 5'-Phosphoribosyl-N-formylglycinamide + L-Glutamine + H2O <=> ADP + Orthophosphate + 2-(Formamido)-N1-(5'-phosphoribosyl)acetamidine + L-Glutamate (R04463, EC 6.3.5.3). Catalysed by phosphoribosylformylglycinamidine synthase subunit PurS: CUREI_09555; phosphoribosylformylglycinamidine synthase subunit PurQ / glutaminase: CUREI_09550; phosphoribosylformylglycinamidine synthase subunit PurL: CUREI_09545.
2-(Formamido)-N1-(5'-phosphoribosyl)acetamidine <=> Aminoimidazole ribotide. ATP + 2-(Formamido)-N1-(5'-phosphoribosyl)acetamidine <=> ADP + Orthophosphate + Aminoimidazole ribotide (R04208, EC 6.3.3.1). Catalysed by phosphoribosylformylglycinamidine cyclo-ligase: CUREI_09525.
Aminoimidazole ribotide <=> 5-Carboxyamino-1-(5-phospho-D-ribosyl)imidazole. ATP + Aminoimidazole ribotide + HCO3- <=> ADP + Orthophosphate + 5-Carboxyamino-1-(5-phospho-D-ribosyl)imidazole (R07404, EC 6.3.4.18). Catalysed by 5-(carboxyamino)imidazole ribonucleotide synthase: CUREI_02340.
5-Carboxyamino-1-(5-phospho-D-ribosyl)imidazole <=> 1-(5-Phospho-D-ribosyl)-5-amino-4-imidazolecarboxylate (R07405, EC 5.4.99.18). Catalysed by 5-(carboxyamino)imidazole ribonucleotide mutase: CUREI_02345.
1-(5-Phospho-D-ribosyl)-5-amino-4-imidazolecarboxylate <=> 1-(5'-Phosphoribosyl)-5-amino-4-(N-succinocarboxamide)-imidazole. ATP + 1-(5-Phospho-D-ribosyl)-5-amino-4-imidazolecarboxylate + L-Aspartate <=> ADP + Orthophosphate + 1-(5'-Phosphoribosyl)-5-amino-4-(N-succinocarboxamide)-imidazole (R04591, EC 6.3.2.6). Catalysed by phosphoribosylaminoimidazole-succinocarboxamide synthase: CUREI_09590.
1-(5'-Phosphoribosyl)-5-amino-4-(N-succinocarboxamide)-imidazole <=> 1-(5'-Phosphoribosyl)-5-amino-4-imidazolecarboxamide. 1-(5'-Phosphoribosyl)-5-amino-4-(N-succinocarboxamide)-imidazole <=> Fumarate + 1-(5'-Phosphoribosyl)-5-amino-4-imidazolecarboxamide (R04559, EC 4.3.2.2). Catalysed by adenylosuccinate lyase: CUREI_09600.
1-(5'-Phosphoribosyl)-5-amino-4-imidazolecarboxamide <=> 1-(5'-Phosphoribosyl)-5-formamido-4-imidazolecarboxamide. 10-Formyltetrahydrofolate + 1-(5'-Phosphoribosyl)-5-amino-4-imidazolecarboxamide <=> Tetrahydrofolate + 1-(5'-Phosphoribosyl)-5-formamido-4-imidazolecarboxamide (R04560, EC 2.1.2.3). Catalysed by phosphoribosylaminoimidazolecarboxamide formyltransferase / IMP cyclohydrolase: purH.
5'-Phosphoribosylglycinamide <=> 5'-Phosphoribosyl-N-formylglycinamide. Formate + ATP + 5'-Phosphoribosylglycinamide <=> ADP + Orthophosphate + 5'-Phosphoribosyl-N-formylglycinamide (R06974, EC 6.3.1.21). Catalysed by phosphoribosylglycinamide formyltransferase 2: CUREI_10020.
2-Octaprenyl-6-methoxy-1,4-benzoquinone <=> 2-Octaprenyl-3-methyl-6-methoxy-1,4-benzoquinone. 2-Octaprenyl-6-methoxy-1,4-benzoquinone + S-Adenosyl-L-methionine <=> 2-Octaprenyl-3-methyl-6-methoxy-1,4-benzoquinone + S-Adenosyl-L-homocysteine (R04990). Catalysed by demethylmenaquinone methyltransferase / 2-methoxy-6-polyprenyl-1,4-benzoquinol methylase: CUREI_01420.
meso-2,3-Butanediol <=> (S)-Acetoin. meso-2,3-Butanediol + NAD+ <=> (S)-Acetoin + NADH + H+ (R10504, EC 1.1.1.-). Catalysed by (R,R)-butanediol dehydrogenase / meso-butanediol dehydrogenase / diacetyl reductase: CUREI_08600.
Very-long-chain acyl-CoA <=> Very-long-chain alpha-carboxyacyl-CoA. ATP + Very-long-chain acyl-CoA + HCO3- <=> ADP + Orthophosphate + Very-long-chain alpha-carboxyacyl-CoA (R13256, EC 6.4.1.-). Catalysed by acetyl-CoA/propionyl-CoA/long-chain acyl-CoA carboxylase, biotin carboxylase, biotin carboxyl carrier protein: CUREI_02245, CUREI_03890; long-chain acyl-CoA carboxylase carboxyl transferase subunit: CUREI_10435; propionyl-CoA/long-chain acyl-CoA carboxylase carboxyl transferase subunit: CUREI_02305; acyl-CoA carboxylase epsilon subunit: CUREI_02300.
Meromycolic acid <=> Meromycoloyl-[acp Pks13]. ATP + Meromycolic acid + Acyl-carrier protein <=> AMP + Diphosphate + Meromycoloyl-[acp Pks13] (R13274, EC 6.2.1.-). Catalysed by fatty acyl-AMP ligase FadD32: CUREI_10445.
Trehalose mycolic-beta-ketoester <=> Trehalose monomycolate. Trehalose monomycolate + NADP+ <=> Trehalose mycolic-beta-ketoester + NADPH + H+ (R13276). Catalysed by mycolic acid reductase: CUREI_09085.
Trehalose monomycolate <=> Trehalose dimycolate + alpha,alpha-Trehalose. 2 Trehalose monomycolate <=> alpha,alpha-Trehalose + Trehalose dimycolate (R13277, EC 2.3.1.122). Catalysed by diacylglycerol O-acyltransferase / trehalose O-mycolyltransferase / mycolyltransferase Ag85: CUREI_10465.
Links Sinigrin and Sinigrin-6-phosphate. Sinigrin + Protein N(pi)-phospho-L-histidine <=> Sinigrin-6-phosphate + Protein histidine (R13791, EC 2.7.1.-). Catalysed by beta-glucoside PTS system EIICBA component: CUREI_09750.
Sucrose <=> D-Fructose. Sucrose + H2O <=> D-Fructose + D-Glucose (R00801, EC 3.2.1.26). Catalysed by beta-fructofuranosidase: CUREI_04730.
UDP-glucose <=> alpha,alpha'-Trehalose 6-phosphate. UDP-glucose + alpha-D-Glucose 6-phosphate <=> UDP + alpha,alpha'-Trehalose 6-phosphate (R02737, EC 2.4.1.15). Catalysed by trehalose 6-phosphate synthase: CUREI_09640.
alpha,alpha'-Trehalose 6-phosphate <=> alpha,alpha-Trehalose. alpha,alpha'-Trehalose 6-phosphate + H2O <=> alpha,alpha-Trehalose + Orthophosphate (R02778, EC 3.1.3.12). Catalysed by trehalose 6-phosphate phosphatase: CUREI_09650.
Links UDP-glucose and UDP-6-sulfoquinovose. UDP-glucose + Sulfite <=> UDP-6-sulfoquinovose + H2O (R05775, EC 3.13.1.1). Catalysed by UDP-sulfoquinovose synthase: CUREI_03945.
Enzyme N6-(dihydrolipoyl)lysine + NAD+ <=> Enzyme N6-(lipoyl)lysine + NADH + H+ (R07618, EC 1.8.1.4). Catalysed by dihydrolipoyl dehydrogenase: CUREI_00915.

Other genes on the map:
CUREI_09450: pyruvate decarboxylase [K01568; EC 4.1.1.1]
CUREI_10440: polyketide synthase [K12437]

Modules complete in this genome:
Valine/isoleucine biosynthesis, pyruvate => valine / 2-oxobutanoate => isoleucine (M00019)
Cysteine biosynthesis, serine => cysteine (M00021)
Tryptophan biosynthesis, chorismate => tryptophan (M00023)
Threonine biosynthesis, aspartate => homoserine => threonine (M00018)
Leucine biosynthesis, 2-oxoisovalerate => 2-oxoisocaproate (M00432)
dTDP-L-Rha biosynthesis, Glc-1P => dTDP-L-Rha (M00793)
